Pathway: Metabolic pathways - Escherichia coli O7:K1 IAI39 (ExPEC) (part 4 of 10)
KEGG pathway ect01100
Organism: Escherichia coli O7:K1 IAI39 (ExPEC) (Prokaryotes > Bacteria > Enterobacteria > Escherichia)
Derived from the reference map by orthology, which does not show that the pathway is active here.

[De novo pyrimidine biosynthesis, glutamine (+ PRPP) => UMP (module M00051, complete in this genome)]
4) (S)-Dihydroorotate <=> Orotate. (S)-Dihydroorotate + Quinone <=> Orotate + Hydroquinone (R01868, EC 1.3.5.2). Catalysed by dihydroorotate dehydrogenase: pyrD (ECIAI39_2202).
5) Orotate + 5-Phospho-alpha-D-ribose 1-diphosphate <=> Orotidine 5'-phosphate. Orotidine 5'-phosphate + Diphosphate <=> Orotate + 5-Phospho-alpha-D-ribose 1-diphosphate (R01870, EC 2.4.2.10). Catalysed by orotate phosphoribosyltransferase: pyrE (ECIAI39_4161).
6) Orotidine 5'-phosphate <=> UMP. Orotidine 5'-phosphate <=> UMP + CO2 (R00965, EC 4.1.1.23). Catalysed by orotidine-5'-phosphate decarboxylase: pyrF (ECIAI39_1622).

[Glyoxylate cycle (module M00012, complete in this genome)]
1) Acetyl-CoA + Oxaloacetate <=> Citrate. Reaction R00351 (gltA, prpC), as in step 1 of module M00009.
2) Citrate <=> cis-Aconitate. Reaction R01325 (acnB, acnA), as in step 2 of module M00009.
3) cis-Aconitate <=> Isocitrate. Reaction R01900 (acnB, acnA), as in step 2 of module M00009.
4) Isocitrate <=> Glyoxylate. Isocitrate <=> Succinate + Glyoxylate (R00479, EC 4.1.3.1). Catalysed by isocitrate/methylisocitrate lyase: aceA.
5) Acetyl-CoA + Glyoxylate <=> (S)-Malate. (S)-Malate + CoA <=> Acetyl-CoA + H2O + Glyoxylate (R00472, EC 2.3.3.9). Catalysed by malate synthase: glcB (ECIAI39_3463), aceB (ECIAI39_4400).
6) (S)-Malate <=> Oxaloacetate. Reaction R00342 (mdh), as in step 10 of module M00009.

[Und-P-alpha-L-Ara4N biosynthesis, UDP-Glc => UDP-L-Ara4FN => Und-P-alpha-L-Ara4N (module M00761, complete in this genome)]
1) UDP-glucose <=> UDP-glucuronate. UDP-glucose + H2O + 2 NAD+ <=> UDP-glucuronate + 2 NADH + 2 H+ (R00286, EC 1.1.1.22). Catalysed by UDPglucose 6-dehydrogenase: ugd (ECIAI39_0990).
2) UDP-glucuronate <=> UDP-L-Ara4O. UDP-glucuronate + NAD+ <=> UDP-L-Ara4O + CO2 + NADH + H+ (R07658, EC 1.1.1.305). Catalysed by UDP-4-amino-4-deoxy-L-arabinose formyltransferase / UDP-glucuronic acid dehydrogenase (UDP-4-keto-hexauronic acid decarboxylating): yfbG (ECIAI39_2402).
3) UDP-L-Ara4O <=> UDP-L-Ara4N. UDP-L-Ara4O + L-Glutamate <=> UDP-L-Ara4N + 2-Oxoglutarate (R07659, EC 2.6.1.87). Catalysed by UDP-4-amino-4-deoxy-L-arabinose-oxoglutarate aminotransferase: yfbE (ECIAI39_2400).
4) UDP-L-Ara4N <=> UDP-L-Ara4FN. 10-Formyltetrahydrofolate + UDP-L-Ara4N <=> Tetrahydrofolate + UDP-L-Ara4FN (R07660, EC 2.1.2.13). Catalysed by UDP-4-amino-4-deoxy-L-arabinose formyltransferase / UDP-glucuronic acid dehydrogenase (UDP-4-keto-hexauronic acid decarboxylating): yfbG.
5) UDP-L-Ara4FN <=> Undecaprenyl phosphate alpha-L-Ara4FN. UDP-L-Ara4FN + di-trans,poly-cis-Undecaprenyl phosphate <=> Undecaprenyl phosphate alpha-L-Ara4FN + UDP (R07661, EC 2.4.2.53). Catalysed by undecaprenyl-phosphate 4-deoxy-4-formamido-L-arabinose transferase: yfbF (ECIAI39_2401).
6) Undecaprenyl phosphate alpha-L-Ara4FN <=> Undecaprenyl phosphate alpha-L-Ara4N. Undecaprenyl phosphate alpha-L-Ara4FN + H2O <=> Undecaprenyl phosphate alpha-L-Ara4N + Formate (R07662, EC 3.5.1.-). Catalysed by undecaprenyl phosphate-alpha-L-ara4FN deformylase: yfbH (ECIAI39_2403).

[Pyrimidine deoxyribonucleotide biosynthesis, UDP => dTTP (module M00938, complete in this genome)]
1) UDP <=> dUDP. Reaction R02018 (nrdA, nrdE, nrdB, nrdF), as in step 7 of module M00053.
2) dUDP <=> dUTP. Reaction R02331 (ndk), as in step 8 of module M00053.
3) dUTP <=> dUMP. dUTP + H2O <=> dUMP + Diphosphate (R02100, EC 3.6.1.23). Catalysed by dUTP diphosphatase: dut (ECIAI39_4158).
4) dUMP <=> dTMP. dUMP + 5,10-Methylenetetrahydrofolate <=> Dihydrofolate + dTMP (R02101, EC 2.1.1.45). Catalysed by thymidylate synthase: thyA (ECIAI39_3246).
5) dTMP <=> dTDP. ATP + dTMP <=> ADP + dTDP (R02094, EC 2.7.4.9). Catalysed by dTMP kinase: tmk (ECIAI39_2063).
6) dTDP <=> dTTP. ATP + dTDP <=> ADP + dTTP (R02093, EC 2.7.4.6). Catalysed by nucleoside-diphosphate kinase: ndk.

[Adenine ribonucleotide degradation, AMP => Urate (module M00958, complete in this genome)]
1) AMP <=> IMP. Reaction R00181. No gene is listed for this step.
2) IMP <=> Inosine. IMP + H2O <=> Inosine + Orthophosphate (R01126, EC 3.1.3.5, 3.1.3.-). Catalysed by 5'-nucleotidase: nagD (ECIAI39_0632); 5'/3'-nucleotidase: surE (ECIAI39_2933); GMP/IMP 5'-nucleotidase: yrfG (ECIAI39_3877).
3) From the substrate of step 1: AMP <=> Adenosine. AMP + H2O <=> Adenosine + Orthophosphate (R00183, EC 3.1.3.5). Catalysed by 5'-nucleotidase: nagD; 5'/3'-nucleotidase: surE.
4) Adenosine <=> Inosine. Adenosine + H2O <=> Inosine + Ammonia (R01560, EC 3.5.4.4). Catalysed by adenosine deaminase: add (ECIAI39_1434); purine-nucleoside/S-methyl-5'-thioadenosine phosphorylase / adenosine deaminase: yfiH (ECIAI39_2798).
5) Inosine <=> Hypoxanthine. Inosine + Orthophosphate <=> Hypoxanthine + alpha-D-Ribose 1-phosphate (R01863, EC 2.4.2.1). Catalysed by purine-nucleoside phosphorylase: xapA (ECIAI39_2550); purine-nucleoside phosphorylase: deoD (ECIAI39_4916); purine-nucleoside/S-methyl-5'-thioadenosine phosphorylase / adenosine deaminase: yfiH; purine/pyrimidine-nucleoside phosphorylase: yaiE (ECIAI39_0290).
6) Hypoxanthine <=> Xanthine. Hypoxanthine + NAD+ + H2O <=> Xanthine + NADH + H+ (R01768, EC 1.17.1.4). Catalysed by xanthine dehydrogenase molybdenum-binding subunit: xdhA (ECIAI39_3281); xanthine dehydrogenase FAD-binding subunit: xdhB (ECIAI39_3282); xanthine dehydrogenase iron-sulfur-binding subunit: xdhC (ECIAI39_3283).
7) Xanthine <=> Urate. Xanthine + NAD+ + H2O <=> Urate + NADH + H+ (R02103, EC 1.17.1.4). Catalysed by xanthine dehydrogenase molybdenum-binding subunit: xdhA; xanthine dehydrogenase FAD-binding subunit: xdhB; xanthine dehydrogenase iron-sulfur-binding subunit: xdhC.

[Ornithine biosynthesis, glutamate => ornithine (module M00028, complete in this genome)]
1) L-Glutamate <=> N-Acetyl-L-glutamate. Acetyl-CoA + L-Glutamate <=> CoA + N-Acetyl-L-glutamate (R00259, EC 2.3.1.1). Catalysed by amino-acid N-acetyltransferase: argA (ECIAI39_3237).
2) N-Acetyl-L-glutamate <=> N-Acetyl-L-glutamate 5-phosphate. ATP + N-Acetyl-L-glutamate <=> ADP + N-Acetyl-L-glutamate 5-phosphate (R02649, EC 2.7.2.8). Catalysed by acetylglutamate kinase: argB (ECIAI39_3030).
3) N-Acetyl-L-glutamate 5-phosphate <=> N-Acetyl-L-glutamate 5-semialdehyde. N-Acetyl-L-glutamate 5-semialdehyde + Orthophosphate + NADP+ <=> N-Acetyl-L-glutamate 5-phosphate + NADPH + H+ (R03443, EC 1.2.1.38). Catalysed by N-acetyl-gamma-glutamyl-phosphate reductase: argC (ECIAI39_3031).
4) N-Acetyl-L-glutamate 5-semialdehyde <=> N-Acetylornithine. N-Acetylornithine + 2-Oxoglutarate <=> N-Acetyl-L-glutamate 5-semialdehyde + L-Glutamate (R02283, EC 2.6.1.11). Catalysed by acetylornithine/N-succinyldiaminopimelate aminotransferase: argD.
5) N-Acetylornithine <=> L-Ornithine. N-Acetylornithine + H2O <=> Acetate + L-Ornithine (R00669, EC 3.5.1.16). Catalysed by acetylornithine deacetylase: argE (ECIAI39_3032).

[Guanine ribonucleotide biosynthesis, IMP => GDP,GTP (module M00050, complete in this genome)]
1) IMP <=> Xanthosine 5'-phosphate. IMP + NAD+ + H2O <=> Xanthosine 5'-phosphate + NADH + H+ (R01130, EC 1.1.1.205). Catalysed by IMP dehydrogenase: guaB (ECIAI39_2706).
2) Xanthosine 5'-phosphate <=> GMP. ATP + Xanthosine 5'-phosphate + Ammonia <=> AMP + Diphosphate + GMP (R01230, EC 6.3.5.2). Catalysed by GMP synthase (glutamine-hydrolysing): guaA (ECIAI39_2705). Alternatively: ATP + Xanthosine 5'-phosphate + L-Glutamine + H2O <=> AMP + Diphosphate + GMP + L-Glutamate (R01231, EC 6.3.5.2). Catalysed by GMP synthase (glutamine-hydrolysing): guaA.
3) GMP <=> GDP. ATP + GMP <=> ADP + GDP (R00332, EC 2.7.4.8). Catalysed by guanylate kinase: gmk (ECIAI39_4170).
4) GDP <=> GTP. ATP + GDP <=> ADP + GTP (R00330, EC 2.7.4.6). Catalysed by nucleoside-diphosphate kinase: ndk.

[Pyrimidine ribonucleotide biosynthesis, UMP => UDP/UTP,CDP/CTP (module M00052, complete in this genome)]
1) UMP <=> UDP. ATP + UMP <=> ADP + UDP (R00158, EC 2.7.4.22). Catalysed by uridylate kinase: pyrH (ECIAI39_0173).
2) UDP <=> UTP. ATP + UDP <=> ADP + UTP (R00156, EC 2.7.4.6). Catalysed by nucleoside-diphosphate kinase: ndk.
3) UTP <=> CTP. ATP + UTP + Ammonia <=> ADP + Orthophosphate + CTP (R00571, EC 6.3.4.2). Catalysed by CTP synthase: pyrG (ECIAI39_3199). Alternatively: ATP + UTP + L-Glutamine + H2O <=> ADP + Orthophosphate + CTP + L-Glutamate (R00573, EC 6.3.4.2). Catalysed by CTP synthase: pyrG.
4) CTP <=> CDP. ATP + CDP <=> ADP + CTP (R00570, EC 2.7.4.6). Catalysed by nucleoside-diphosphate kinase: ndk.

[GABA biosynthesis, prokaryotes, putrescine => GABA (module M00136, complete in this genome)]
1) Putrescine <=> gamma-L-Glutamylputrescine. ATP + L-Glutamate + Putrescine <=> ADP + Orthophosphate + gamma-L-Glutamylputrescine (R07414, EC 6.3.1.11). Catalysed by gamma-glutamylputrescine synthase: puuA (ECIAI39_1648).
2) gamma-L-Glutamylputrescine <=> gamma-Glutamyl-gamma-aminobutyraldehyde. gamma-L-Glutamylputrescine + H2O + Oxygen <=> gamma-Glutamyl-gamma-aminobutyraldehyde + Ammonia + Hydrogen peroxide (R07415, EC 1.4.3.-). Catalysed by gamma-glutamylputrescine oxidase: puuB (ECIAI39_1652).
3) gamma-Glutamyl-gamma-aminobutyraldehyde <=> 4-(L-gamma-Glutamylamino)butanoate. gamma-Glutamyl-gamma-aminobutyraldehyde + NAD+ + H2O <=> 4-(L-gamma-Glutamylamino)butanoate + NADH + H+ (R07417, EC 1.2.1.99). Catalysed by 4-(gamma-glutamylamino)butanal dehydrogenase: puuC (ECIAI39_1651). Alternatively: gamma-Glutamyl-gamma-aminobutyraldehyde + NADP+ + H2O <=> 4-(L-gamma-Glutamylamino)butanoate + NADPH + H+ (R07418, EC 1.2.1.99). Catalysed by 4-(gamma-glutamylamino)butanal dehydrogenase: puuC.
4) 4-(L-gamma-Glutamylamino)butanoate <=> 4-Aminobutanoate. 4-(L-gamma-Glutamylamino)butanoate + H2O <=> 4-Aminobutanoate + L-Glutamate (R07419, EC 3.5.1.94). Catalysed by gamma-glutamyl-gamma-aminobutyrate hydrolase: puuD (ECIAI39_1649).

[Glucuronate degradation, glucuronate => pyruvate + glyceraldehyde-3P (module M00061, complete in this genome)]
1) D-Glucuronate <=> D-Fructuronate (R01482, EC 5.3.1.12). Catalysed by glucuronate isomerase: uxaC (ECIAI39_3589).
2) D-Fructuronate <=> D-Mannonate. D-Mannonate + NAD+ <=> D-Fructuronate + NADH + H+ (R02454, EC 1.1.1.57). Catalysed by fructuronate reductase: ydfI (ECIAI39_1845), uxuB (ECIAI39_4796).
3) D-Mannonate <=> 2-Dehydro-3-deoxy-D-gluconate. D-Mannonate <=> 2-Dehydro-3-deoxy-D-gluconate + H2O (R05606, EC 4.2.1.8). Catalysed by mannonate dehydratase: uxuA (ECIAI39_4795); mannonate dehydratase: rspA (ECIAI39_1477).
4) 2-Dehydro-3-deoxy-D-gluconate <=> 2-Dehydro-3-deoxy-6-phospho-D-gluconate. ATP + 2-Dehydro-3-deoxy-D-gluconate <=> ADP + 2-Dehydro-3-deoxy-6-phospho-D-gluconate (R01541, EC 2.7.1.45). Catalysed by 2-dehydro-3-deoxygluconokinase: kdgK (ECIAI39_4029).
5) 2-Dehydro-3-deoxy-6-phospho-D-gluconate <=> Pyruvate + D-Glyceraldehyde 3-phosphate. 2-Dehydro-3-deoxy-6-phospho-D-gluconate <=> D-Glyceraldehyde 3-phosphate + Pyruvate (R05605, EC 4.1.2.14). Catalysed by 2-dehydro-3-deoxyphosphogluconate aldolase / (4S)-4-hydroxy-2-oxoglutarate aldolase: eda (ECIAI39_1200).

[ADP-LDmanHep biosynthesis, sedoheptulose-7P => ADP-LDmanHep (module M00064, complete in this genome)]
1) Sedoheptulose 7-phosphate <=> D-glycero-beta-D-manno-Heptose 7-phosphate (R05645, EC 5.3.1.28). Catalysed by D-sedoheptulose 7-phosphate isomerase: lpcA (ECIAI39_0430).
2) D-glycero-beta-D-manno-Heptose 7-phosphate <=> D-glycero-beta-D-manno-Heptose 1,7-bisphosphate. ATP + D-glycero-beta-D-manno-Heptose 7-phosphate <=> ADP + D-glycero-beta-D-manno-Heptose 1,7-bisphosphate (R05646, EC 2.7.1.167). Catalysed by D-beta-D-heptose 7-phosphate kinase / D-beta-D-heptose 1-phosphate adenosyltransferase: rfaE (ECIAI39_3548).
3) D-glycero-beta-D-manno-Heptose 1,7-bisphosphate <=> D-glycero-beta-D-manno-Heptose 1-phosphate. D-glycero-beta-D-manno-Heptose 1,7-bisphosphate + H2O <=> D-glycero-beta-D-manno-Heptose 1-phosphate + Orthophosphate (R05647, EC 3.1.3.82). Catalysed by D-glycero-D-manno-heptose 1,7-bisphosphate phosphatase: gmhB (ECIAI39_0443).
4) D-glycero-beta-D-manno-Heptose 1-phosphate <=> ADP-D-glycero-beta-D-manno-heptose. ATP + D-glycero-beta-D-manno-Heptose 1-phosphate <=> Diphosphate + ADP-D-glycero-beta-D-manno-heptose (R05644, EC 2.7.7.70). Catalysed by D-beta-D-heptose 7-phosphate kinase / D-beta-D-heptose 1-phosphate adenosyltransferase: rfaE.
5) ADP-D-glycero-beta-D-manno-heptose <=> ADP-L-glycero-beta-D-manno-heptose (R05176, EC 5.1.3.20). Catalysed by ADP-L-glycero-D-manno-heptose 6-epimerase: waaD (ECIAI39_4139).

[NAD biosynthesis, aspartate => quinolinate => NAD (module M00115, complete in this genome)]
1) L-Aspartate <=> Iminoaspartate. L-Aspartate + Oxygen <=> Iminoaspartate + Hydrogen peroxide (R00481, EC 1.4.3.16). Catalysed by L-aspartate oxidase: nadB (ECIAI39_2779).
2) Iminoaspartate <=> Quinolinate. Quinolinate + 2 H2O + Orthophosphate <=> Iminoaspartate + Glycerone phosphate (R04292, EC 2.5.1.72). Catalysed by quinolinate synthase: nadA (ECIAI39_0718).
3) Quinolinate <=> Nicotinate D-ribonucleotide. Nicotinate D-ribonucleotide + Diphosphate + CO2 <=> Quinolinate + 5-Phospho-alpha-D-ribose 1-diphosphate (R03348, EC 2.4.2.19). Catalysed by nicotinate-nucleotide pyrophosphorylase (carboxylating): nadC (ECIAI39_0109).
4) Nicotinate D-ribonucleotide <=> Deamino-NAD+. ATP + Nicotinate D-ribonucleotide <=> Diphosphate + Deamino-NAD+ (R03005, EC 2.7.7.1, 2.7.7.18). Catalysed by nicotinate-nucleotide adenylyltransferase: nadD (ECIAI39_0614); HTH-type transcriptional regulator, transcriptional repressor of NAD biosynthesis genes: nadR (ECIAI39_4922).
5) Deamino-NAD+ <=> NAD+. ATP + Deamino-NAD+ + Ammonia <=> AMP + Diphosphate + NAD+ (R00189, EC 6.3.1.5). Catalysed by NAD+ synthase: nadE (ECIAI39_1314).

[Pantothenate biosynthesis, valine/L-aspartate => pantothenate (module M00119, complete in this genome)]
1) L-Valine <=> 3-Methyl-2-oxobutanoic acid. Reaction R01214 (ilvE), as in step 5 of module M00019.
2) 3-Methyl-2-oxobutanoic acid <=> 2-Dehydropantoate. 5,10-Methylenetetrahydrofolate + 3-Methyl-2-oxobutanoic acid + H2O <=> Tetrahydrofolate + 2-Dehydropantoate (R01226, EC 2.1.2.11). Catalysed by 3-methyl-2-oxobutanoate hydroxymethyltransferase: panB (ECIAI39_0135).
3) 2-Dehydropantoate <=> (R)-Pantoate. (R)-Pantoate + NADP+ <=> 2-Dehydropantoate + NADPH + H+ (R02472, EC 1.1.1.169). Catalysed by 2-dehydropantoate 2-reductase: panE (ECIAI39_0251).
4) New starting compound: L-Aspartate <=> beta-Alanine. L-Aspartate <=> beta-Alanine + CO2 (R00489, EC 4.1.1.11, 4.1.1.15). Catalysed by aspartate 1-decarboxylase: panD (ECIAI39_0131); glutamate decarboxylase: gadB (ECIAI39_1758), gadA (ECIAI39_4020).
5) (R)-Pantoate + beta-Alanine <=> Pantothenate. ATP + (R)-Pantoate + beta-Alanine <=> AMP + Diphosphate + Pantothenate (R02473, EC 6.3.2.1). Catalysed by pantoate--beta-alanine ligase: panC (ECIAI39_0134).

[Coenzyme A biosynthesis, pantothenate => CoA (module M00120, complete in this genome)]
1) Pantothenate <=> D-4'-Phosphopantothenate. ATP + Pantothenate <=> ADP + D-4'-Phosphopantothenate (R03018, EC 2.7.1.33). Catalysed by type I pantothenate kinase: coaA (ECIAI39_4363).
2) D-4'-Phosphopantothenate <=> (R)-4'-Phosphopantothenoyl-L-cysteine. CTP + D-4'-Phosphopantothenate + L-Cysteine <=> CMP + Diphosphate + (R)-4'-Phosphopantothenoyl-L-cysteine (R04231, EC 6.3.2.5). Catalysed by phosphopantothenoylcysteine decarboxylase / phosphopantothenate---cysteine ligase: dfp (ECIAI39_4157).
3) (R)-4'-Phosphopantothenoyl-L-cysteine <=> Pantetheine 4'-phosphate. (R)-4'-Phosphopantothenoyl-L-cysteine <=> Pantetheine 4'-phosphate + CO2 (R03269, EC 4.1.1.36). Catalysed by phosphopantothenoylcysteine decarboxylase / phosphopantothenate---cysteine ligase: dfp.
4) Pantetheine 4'-phosphate <=> Dephospho-CoA. ATP + Pantetheine 4'-phosphate <=> Diphosphate + Dephospho-CoA (R03035, EC 2.7.7.3). Catalysed by pantetheine-phosphate adenylyltransferase: coaD (ECIAI39_4152).
5) Dephospho-CoA <=> CoA. ATP + Dephospho-CoA <=> ADP + CoA (R00130, EC 2.7.1.24). Catalysed by dephospho-CoA kinase: coaE (ECIAI39_0104).

[Biotin biosynthesis, pimeloyl-ACP/CoA => biotin (module M00123, complete in this genome)]
1) Pimeloyl-[acyl-carrier protein] <=> 8-Amino-7-oxononanoate. Pimeloyl-[acyl-carrier protein] + L-Alanine <=> 8-Amino-7-oxononanoate + Acyl-carrier protein + CO2 (R10124, EC 2.3.1.47). Catalysed by 8-amino-7-oxononanoate synthase: bioF (ECIAI39_0752).
2) New starting compound: Pimeloyl-CoA <=> 8-Amino-7-oxononanoate. Pimeloyl-CoA + L-Alanine <=> 8-Amino-7-oxononanoate + CoA + CO2 (R03210, EC 2.3.1.47). Catalysed by 8-amino-7-oxononanoate synthase: bioF.
3) 8-Amino-7-oxononanoate <=> 7,8-Diaminononanoate. S-Adenosyl-L-methionine + 8-Amino-7-oxononanoate <=> S-Adenosyl-4-methylthio-2-oxobutanoate + 7,8-Diaminononanoate (R03231, EC 2.6.1.62). Catalysed by adenosylmethionine---8-amino-7-oxononanoate aminotransferase: bioA (ECIAI39_0750).
4) 7,8-Diaminononanoate <=> Dethiobiotin. ATP + 7,8-Diaminononanoate + CO2 <=> ADP + Orthophosphate + Dethiobiotin (R03182, EC 6.3.3.3). Catalysed by dethiobiotin synthetase: bioD (ECIAI39_0754), ynfK (ECIAI39_1465).
5) Dethiobiotin <=> Biotin. Dethiobiotin + Sulfur donor + 2 S-Adenosyl-L-methionine + 2 e- + 2 H+ <=> Biotin + 2 L-Methionine + 2 5'-Deoxyadenosine (R01078, EC 2.8.1.6). Catalysed by biotin synthase: bioB (ECIAI39_0751).

[Ascorbate degradation, ascorbate => D-xylulose-5P (module M00550, complete in this genome)]
1) Ascorbate <=> L-Ascorbate 6-phosphate. Protein N(pi)-phospho-L-histidine + Ascorbate <=> Protein histidine + L-Ascorbate 6-phosphate (R07671, EC 2.7.1.194). Catalysed by ascorbate PTS system EIIA or EIIAB component: ulaC (ECIAI39_4660); ascorbate PTS system EIIB component: ulaB (ECIAI39_4659); ascorbate PTS system EIIC component: ulaA (ECIAI39_4658).
2) L-Ascorbate 6-phosphate <=> 3-Dehydro-L-gulonate 6-phosphate. L-Ascorbate 6-phosphate + H2O <=> 3-Dehydro-L-gulonate 6-phosphate (R07677, EC 3.1.1.-). Catalysed by L-ascorbate 6-phosphate lactonase: ulaG (ECIAI39_4657).
3) 3-Dehydro-L-gulonate 6-phosphate <=> L-Xylulose 5-phosphate. 3-Dehydro-L-gulonate 6-phosphate + H+ <=> L-Xylulose 5-phosphate + CO2 (R07125, EC 4.1.1.85). Catalysed by 3-dehydro-L-gulonate-6-phosphate decarboxylase: sgbH (ECIAI39_4093), ulaD (ECIAI39_4661).
4) L-Xylulose 5-phosphate <=> L-Ribulose 5-phosphate. L-Ribulose 5-phosphate <=> L-Xylulose 5-phosphate (R03244, EC 5.1.3.22). Catalysed by L-ribulose-5-phosphate 3-epimerase: sgbU (ECIAI39_4094), ulaE (ECIAI39_4662).
5) L-Ribulose 5-phosphate <=> D-Xylulose 5-phosphate (R05850, EC 5.1.3.4). Catalysed by L-ribulose-5-phosphate 4-epimerase: araD (ECIAI39_0064), sgbE (ECIAI39_4095), ulaF (ECIAI39_4663).

[Galactonate degradation, De Ley-Doudoroff pathway, galactonate => glycerate-3P (module M00552, complete in this genome)]
1) D-Galactonate <=> 2-Dehydro-3-deoxy-D-galactonate. D-Galactonate <=> 2-Dehydro-3-deoxy-D-galactonate + H2O (R03033, EC 4.2.1.6). Catalysed by galactonate dehydratase: dgoD (ECIAI39_4294).
2) 2-Dehydro-3-deoxy-D-galactonate <=> 2-Dehydro-3-deoxy-6-phospho-D-galactonate. ATP + 2-Dehydro-3-deoxy-D-galactonate <=> ADP + 2-Dehydro-3-deoxy-6-phospho-D-galactonate (R03387, EC 2.7.1.58). Catalysed by 2-dehydro-3-deoxygalactonokinase: ECIAI39_3165, dgoK (ECIAI39_4296).
3) 2-Dehydro-3-deoxy-6-phospho-D-galactonate <=> D-Glyceraldehyde 3-phosphate. 2-Dehydro-3-deoxy-6-phospho-D-galactonate <=> Pyruvate + D-Glyceraldehyde 3-phosphate (R01064, EC 4.1.2.21). Catalysed by 2-dehydro-3-deoxyphosphogalactonate aldolase: dgoA (ECIAI39_4295).
4) D-Glyceraldehyde 3-phosphate <=> 3-Phospho-D-glyceroyl phosphate. Reaction R01061 (gapA), as in step 6 of module M00001.
5) 3-Phospho-D-glyceroyl phosphate <=> 3-Phospho-D-glycerate. Reaction R01512 (pgk), as in step 7 of module M00001.

[Dissimilatory nitrate reduction, nitrate => ammonia (module M00530, complete in this genome)]
1) Nitrate <=> Nitrite. Nitrite + Acceptor + H2O <=> Nitrate + Reduced acceptor (R00798, EC 1.7.99.-). Catalysed by nitrate reductase / nitrite oxidoreductase, alpha subunit: narG (ECIAI39_1563), narZ (ECIAI39_1730); nitrate reductase / nitrite oxidoreductase, beta subunit: narH (ECIAI39_1564), narY (ECIAI39_1729); nitrate reductase gamma subunit: narI (ECIAI39_1566), narV (ECIAI39_1727); nitrate reductase (cytochrome): napA (ECIAI39_2344); nitrate reductase (cytochrome), electron transfer subunit: napB (ECIAI39_2341). Alternatively: Nitrate + Hydroquinone <=> Nitrite + Quinone + H2O (R09497, EC 1.7.5.1). Catalysed by nitrate reductase / nitrite oxidoreductase, alpha subunit: narG, narZ; nitrate reductase / nitrite oxidoreductase, beta subunit: narH, narY; nitrate reductase gamma subunit: narI, narV. Alternatively: 2 Ferrocytochrome + Nitrate <=> 2 Ferricytochrome + Nitrite + H2O (R03071, EC 1.9.6.1). Catalysed by nitrate reductase (cytochrome): napA.
2) Nitrite <=> Ammonia. Ammonia + 3 NAD+ + 2 H2O <=> Nitrite + 3 NADH + 3 H+ (R00787, EC 1.7.1.15). Catalysed by nitrite reductase (NADH) large subunit: nirB (ECIAI39_3849); nitrite reductase (NADH) small subunit: nirD (ECIAI39_3850). Alternatively: Ammonia + 2 H2O + 6 Ferricytochrome c <=> Nitrite + 6 Ferrocytochrome c + 6 H+ (R05712, EC 1.7.2.2). Catalysed by nitrite reductase (cytochrome c-552): nrfA (ECIAI39_4492).

[Galacturonate degradation, bacteria, galacturonate => pyruvate + glyceraldehyde-3P (module M00631, complete in this genome)]
1) D-Galacturonate <=> D-Tagaturonate (R01983, EC 5.3.1.12). Catalysed by glucuronate isomerase: uxaC.
2) D-Tagaturonate <=> D-Altronate. D-Altronate + NAD+ <=> D-Tagaturonate + NADH + H+ (R02555, EC 1.1.1.58). Catalysed by tagaturonate reductase: uxaB (ECIAI39_1785).
3) D-Altronate <=> 2-Dehydro-3-deoxy-D-gluconate. D-Altronate <=> 2-Dehydro-3-deoxy-D-gluconate + H2O (R01540, EC 4.2.1.7). Catalysed by altronate hydrolase: uxaA (ECIAI39_3588); altronate dehydratase large subunit: ECIAI39_0673.
4) 2-Dehydro-3-deoxy-D-gluconate <=> 2-Dehydro-3-deoxy-6-phospho-D-gluconate. Reaction R01541 (kdgK), as in step 4 of module M00061.
5) 2-Dehydro-3-deoxy-6-phospho-D-gluconate <=> Pyruvate + D-Glyceraldehyde 3-phosphate. Reaction R05605 (eda), as in step 5 of module M00061.

[Arginine succinyltransferase pathway, arginine => glutamate (module M00879, complete in this genome)]
1) L-Arginine <=> N2-Succinyl-L-arginine. Succinyl-CoA + L-Arginine <=> CoA + N2-Succinyl-L-arginine (R00832, EC 2.3.1.109). Catalysed by arginine N-succinyltransferase: astA (ECIAI39_1307).
2) N2-Succinyl-L-arginine <=> N2-Succinyl-L-ornithine. N2-Succinyl-L-arginine + 2 H2O <=> N2-Succinyl-L-ornithine + CO2 + 2 Ammonia (R04189, EC 3.5.3.23). Catalysed by succinylarginine dihydrolase: astB (ECIAI39_1309).
3) N2-Succinyl-L-ornithine <=> N-Succinyl-L-glutamate 5-semialdehyde. N2-Succinyl-L-ornithine + 2-Oxoglutarate <=> N-Succinyl-L-glutamate 5-semialdehyde + L-Glutamate (R04217, EC 2.6.1.81). Catalysed by succinylornithine aminotransferase: astC (ECIAI39_1306).
4) N-Succinyl-L-glutamate 5-semialdehyde <=> N-Succinyl-L-glutamate. N-Succinyl-L-glutamate 5-semialdehyde + NAD+ + H2O <=> N-Succinyl-L-glutamate + NADH + H+ (R05049, EC 1.2.1.71). Catalysed by succinylglutamic semialdehyde dehydrogenase: astD (ECIAI39_1308).
5) N-Succinyl-L-glutamate <=> L-Glutamate. N-Succinyl-L-glutamate + H2O <=> L-Glutamate + Succinate (R00411, EC 3.5.1.96). Catalysed by succinylglutamate desuccinylase: astE (ECIAI39_1310).

[Molybdenum cofactor biosynthesis, GTP => molybdenum cofactor (module M00880, complete in this genome)]
1) GTP <=> (8S)-3',8-Cyclo-7,8-dihydroguanosine 5'-triphosphate. GTP + S-Adenosyl-L-methionine + Reduced acceptor <=> (8S)-3',8-Cyclo-7,8-dihydroguanosine 5'-triphosphate + 5'-Deoxyadenosine + L-Methionine + Acceptor (R09394, EC 4.1.99.22). Catalysed by GTP 3',8-cyclase: moaA (ECIAI39_0757).
2) (8S)-3',8-Cyclo-7,8-dihydroguanosine 5'-triphosphate <=> Precursor Z. (8S)-3',8-Cyclo-7,8-dihydroguanosine 5'-triphosphate + H2O <=> Precursor Z + Diphosphate (R11372, EC 4.6.1.17). Catalysed by cyclic pyranopterin monophosphate synthase: moaC (ECIAI39_0759).
3) Precursor Z <=> Molybdopterin. Precursor Z + 2 Thiocarboxy-[sulfur-carrier protein] <=> Molybdopterin + 2 Sulfur-carrier protein (R09395, EC 2.8.1.12). Catalysed by molybdopterin synthase catalytic subunit: moaE (ECIAI39_0761).
4) Molybdopterin <=> Adenylated molybdopterin. ATP + Molybdopterin <=> Diphosphate + Adenylated molybdopterin (R09726, EC 2.7.7.75). Catalysed by molybdopterin adenylyltransferase: moaB (ECIAI39_0758); molybdopterin adenylyltransferase: mogA (ECIAI39_0009).
5) Adenylated molybdopterin <=> Molybdoenzyme molybdenum cofactor. Adenylated molybdopterin + Molybdate <=> Molybdoenzyme molybdenum cofactor + AMP + H2O (R09735, EC 2.10.1.1). Catalysed by molybdopterin molybdotransferase: moeA (ECIAI39_0804).

[Pyrimidine degradation, uracil => 3-hydroxypropanoate (module M00939, complete in this genome)]
1) Uracil <=> (Z)-3-Ureidoacrylate peracid. Uracil + Reduced FMN + Oxygen <=> (Z)-3-Ureidoacrylate peracid + FMN (R09936, EC 1.14.99.46). Catalysed by pyrimidine oxygenase: rutA (ECIAI39_2143); flavin reductase: rutF (ECIAI39_2148).
2) (Z)-3-Ureidoacrylate peracid <=> (Z)-3-Peroxyaminoacrylate. (Z)-3-Ureidoacrylate peracid + H2O <=> (Z)-3-Peroxyaminoacrylate + Carbamate (R09947, EC 3.5.1.110). Catalysed by ureidoacrylate peracid hydrolase: rutB (ECIAI39_2144).
3) (Z)-3-Peroxyaminoacrylate <=> Aminoacrylate (R09982). Catalysed by aminoacrylate peracid reductase: rutC (ECIAI39_2145).
4) Aminoacrylate <=> 3-Oxopropanoate. Aminoacrylate + H2O <=> 3-Oxopropanoate + Ammonia (R09983, EC 3.5.1.-). Catalysed by aminoacrylate hydrolase: rutD (ECIAI39_2146).
5) 3-Oxopropanoate <=> 3-Hydroxypropanoate. 3-Hydroxypropanoate + NADP+ <=> 3-Oxopropanoate + NADPH + H+ (R09289, EC 1.1.1.-). Catalysed by 3-hydroxypropanoate dehydrogenase: rutE (ECIAI39_2147); 3-hydroxy acid dehydrogenase / malonic semialdehyde reductase: ydfG (ECIAI39_1842).

[GABA (gamma-Aminobutyrate) shunt (module M00027, complete in this genome)]
1) L-Glutamate <=> 4-Aminobutanoate. L-Glutamate <=> 4-Aminobutanoate + CO2 (R00261, EC 4.1.1.15). Catalysed by glutamate decarboxylase: gadB, gadA.
2) 4-Aminobutanoate <=> Succinate semialdehyde. 4-Aminobutanoate + 2-Oxoglutarate <=> Succinate semialdehyde + L-Glutamate (R01648, EC 2.6.1.19). Catalysed by 4-aminobutyrate aminotransferase: puuE (ECIAI39_1653); 4-aminobutyrate aminotransferase / (S)-3-amino-2-methylpropionate transaminase / 5-aminovalerate transaminase: gabT (ECIAI39_2848).
3) Succinate semialdehyde <=> Succinate. Succinate semialdehyde + NAD+ + H2O <=> Succinate + NADH + H+ (R00713, EC 1.2.1.16, 1.2.1.24). Catalysed by succinate-semialdehyde dehydrogenase / glutarate-semialdehyde dehydrogenase: gabD (ECIAI39_2847); succinate-semialdehyde dehydrogenase: yneI (ECIAI39_1789). Alternatively: Succinate semialdehyde + NADP+ + H2O <=> Succinate + NADPH + H+ (R00714, EC 1.2.1.16, 1.2.1.79). Catalysed by succinate-semialdehyde dehydrogenase / glutarate-semialdehyde dehydrogenase: gabD; succinate-semialdehyde dehydrogenase: yneI.

[Adenine ribonucleotide biosynthesis, IMP => ADP,ATP (module M00049, complete in this genome)]
1) IMP <=> N6-(1,2-Dicarboxyethyl)-AMP. GTP + IMP + L-Aspartate <=> GDP + Orthophosphate + N6-(1,2-Dicarboxyethyl)-AMP (R01135, EC 6.3.4.4). Catalysed by adenylosuccinate synthase: purA (ECIAI39_4642).
2) N6-(1,2-Dicarboxyethyl)-AMP <=> AMP. N6-(1,2-Dicarboxyethyl)-AMP <=> Fumarate + AMP (R01083, EC 4.3.2.2). Catalysed by adenylosuccinate lyase: purB.
3) AMP <=> ADP. ATP + AMP <=> 2 ADP (R00127, EC 2.7.4.3). Catalysed by adenylate kinase: adk (ECIAI39_0197).
4) ADP <=> ATP. ATP + NDP <=> ADP + Nucleoside triphosphate (R00331, EC 2.7.4.6). Catalysed by nucleoside-diphosphate kinase: ndk.

[Polyamine biosynthesis, arginine => agmatine => putrescine => spermidine (module M00133, complete in this genome)]
1) L-Arginine <=> Agmatine. L-Arginine <=> Agmatine + CO2 (R00566, EC 4.1.1.19). Catalysed by arginine decarboxylase: adiA (ECIAI39_4541); arginine decarboxylase: speA (ECIAI39_3358).
2) Agmatine <=> Putrescine. Agmatine + H2O <=> Putrescine + Urea (R01157, EC 3.5.3.11). Catalysed by agmatinase: speB (ECIAI39_3356).
3) New starting compound: S-Adenosyl-L-methionine <=> S-Adenosylmethioninamine. S-Adenosyl-L-methionine + H+ <=> S-Adenosylmethioninamine + CO2 (R00178, EC 4.1.1.50). Catalysed by S-adenosylmethionine decarboxylase: speD (ECIAI39_0120).
4) S-Adenosylmethioninamine + Putrescine <=> Spermidine. S-Adenosylmethioninamine + Putrescine <=> 5'-Methylthioadenosine + Spermidine (R01920, EC 2.5.1.16). Catalysed by spermidine synthase: speE (ECIAI39_0121).

[CMP-KDO biosynthesis, ribulose-5P => CMP-KDO (module M00063, complete in this genome)]
1) D-Ribulose 5-phosphate <=> D-Arabinose 5-phosphate. D-Arabinose 5-phosphate <=> D-Ribulose 5-phosphate (R01530, EC 5.3.1.13). Catalysed by arabinose-5-phosphate isomerase: kdsD (ECIAI39_3692).
2) D-Arabinose 5-phosphate <=> 3-Deoxy-D-manno-octulosonate 8-phosphate. 3-Deoxy-D-manno-octulosonate 8-phosphate + Orthophosphate <=> Phosphoenolpyruvate + D-Arabinose 5-phosphate + H2O (R03254, EC 2.5.1.55). Catalysed by 2-dehydro-3-deoxyphosphooctonate aldolase (KDO 8-P synthase): kdsA (ECIAI39_1551).
3) 3-Deoxy-D-manno-octulosonate 8-phosphate <=> 3-Deoxy-D-manno-octulosonate. 3-Deoxy-D-manno-octulosonate 8-phosphate + H2O <=> 3-Deoxy-D-manno-octulosonate + Orthophosphate (R03350, EC 3.1.3.45). Catalysed by 3-deoxy-D-manno-octulosonate 8-phosphate phosphatase (KDO 8-P phosphatase): kdsC (ECIAI39_3693).
4) 3-Deoxy-D-manno-octulosonate <=> CMP-3-deoxy-D-manno-octulosonate. CTP + 3-Deoxy-D-manno-octulosonate <=> Diphosphate + CMP-3-deoxy-D-manno-octulosonate (R03351, EC 2.7.7.38). Catalysed by 3-deoxy-manno-octulosonate cytidylyltransferase (CMP-KDO synthetase): kdsB (ECIAI39_2229), kpsU (ECIAI39_3436).

[Histidine degradation, histidine => N-formiminoglutamate => glutamate (module M00045, complete in this genome)]
1) L-Histidine <=> Urocanate. L-Histidine <=> Urocanate + Ammonia (R01168, EC 4.3.1.3). Catalysed by histidine ammonia-lyase: hutH (ECIAI39_0694).
2) Urocanate <=> 4-Imidazolone-5-propanoate. 4-Imidazolone-5-propanoate <=> Urocanate + H2O (R02914, EC 4.2.1.49). Catalysed by urocanate hydratase: hutU (ECIAI39_0688).
3) 4-Imidazolone-5-propanoate <=> N-Formimino-L-glutamate. 4-Imidazolone-5-propanoate + H2O <=> N-Formimino-L-glutamate (R02288, EC 3.5.2.7). Catalysed by imidazolonepropionase: hutI (ECIAI39_0691).
4) N-Formimino-L-glutamate <=> N-Formyl-L-glutamate. Reaction R02286. No gene is listed for this step.
5) N-Formyl-L-glutamate <=> L-Glutamate. Reaction R00525. No gene is listed for this step.
